One subsystem of AGORA2 Escherichia coli C639 08, a genome-scale metabolic model of Escherichia coli C639 08, version 2.01: 570 reactions and 116 genes.

- ATP + Water => ADP + proton + hydrogenphosphate in the cytosol. Demand for ATP, Cytosolic, no gene assigned.
- => DNA replication in the cytosol. DNA replication, encoded by (ECC63908_RS08700 or WP_001295576.1) and ECC63908_RS02215 and ECC63908_RS02050 and ECC63908_RS06210 and (WP_001281253.1 or ECC63908_RS07540) and (WP_000072067.1 or ECC63908_RS03145) and unknown gene and (ECC63908_RS06940 or WP_000918837.1 or ECC63908_RS20120) and ECC63908_RS03135 and (ECC63908_RS03130 or WP_000059111.1) and unknown gene and ECC63908_RS19910 and ECC63908_RS19350 and unknown genes and ECC63908_RS19840 and (WP_009426937.1 or ECC63908_RS04410 or ECC63908_RS21355 or ECC63908_RS17160 or ECC63908_RS15455) and ECC63908_RS14010 and unknown genes and ECC63908_RS18255 and ECC63908_RS09555 and unknown gene.
- => Protein biosynthesis in the cytosol. Protein biosynthesis, encoded by ECC63908_RS16085 and unknown gene and ECC63908_RS14525 and ECC63908_RS15775 and ECC63908_RS02375 and ECC63908_RS15855 and ECC63908_RS19290 and ECC63908_RS14820 and ECC63908_RS17580 and ECC63908_RS13395 and ECC63908_RS14530 and ECC63908_RS15730 and ECC63908_RS15795 and ECC63908_RS15745 and (ECC63908_RS15830 or ECC63908_RS10365) and ECC63908_RS04080 and ECC63908_RS02070 and ECC63908_RS15800 and ECC63908_RS15740 and ECC63908_RS03710 and ECC63908_RS15805 and ECC63908_RS18265 and ECC63908_RS05825 and ECC63908_RS23555 and ECC63908_RS09605 and ECC63908_RS13205 and ECC63908_RS15790 and ECC63908_RS24945 and (WP_000004454.1 or ECC63908_RS15890) and ECC63908_RS15720 and ECC63908_RS15755 and ECC63908_RS17595 and ECC63908_RS15810 and ECC63908_RS24165 and ECC63908_RS15725 and ECC63908_RS01975 and ECC63908_RS15735 and ECC63908_RS15840 and ECC63908_RS00535 and ECC63908_RS15780 and ECC63908_RS23550 and ECC63908_RS23735 and ECC63908_RS03125 and ECC63908_RS02550 and ECC63908_RS24950 and ECC63908_RS15785 and ECC63908_RS15750 and (ECC63908_RS11230 or ECC63908_RS04775) and ECC63908_RS15835 and ECC63908_RS23450 and ECC63908_RS15770 and ECC63908_RS24115 and ECC63908_RS01225 and unknown gene and ECC63908_RS01210 and ECC63908_RS15760 and ECC63908_RS05815 and ECC63908_RS03705 and ECC63908_RS14515 and ECC63908_RS08600 and ECC63908_RS24935 and ECC63908_RS20115 and ECC63908_RS04075 and ECC63908_RS08170 and ECC63908_RS23740 and ECC63908_RS17825 and ECC63908_RS16080 and (ECC63908_RS14015 or ECC63908_RS10360) and ECC63908_RS15820 and unknown gene and ECC63908_RS13400 and unknown gene and ECC63908_RS05820 and ECC63908_RS15765 and ECC63908_RS15845 and ECC63908_RS16480 and ECC63908_RS15815.
- => RNA transcription in the cytosol. RNA transcription, encoded by (ECC63908_RS03120 or WP_000239730.1) and ECC63908_RS00785 and ECC63908_RS07075 and ECC63908_RS20070 and unknown gene and (ECC63908_RS20125 or WP_000437371.1) and ECC63908_RS17590 and ECC63908_RS15850 and unknown gene and ECC63908_RS05830 and unknown gene and (ECC63908_RS23470 or WP_001031057.1) and ECC63908_RS05835.
Boundary reactions, cytosol, leaves the system: 4-Hydroxy-benzyl alcohol; 5-deoxyribose; 5-Methylthio-D-ribose; S-Adenosyl-4-methylthio-2-oxobutanoate; glycolaldehyde; Hydroquinone; Sodium; Biotin; 5-Deoxyadenosine; glycine betaine; KDO(2)-lipid IV(A) with laurate; [ThiS protein].
Boundary reactions, cytosol, both ways: 4,5-dihydroxy-2,3-pentanedione; Produced biomass; 5,6-Dimethylbenzimidazole; Sulfur; Thiocarboxy-[ThiS protein].
Boundary reactions, extracellular space, both ways: 1,5-Diaminopentane; 1-hydroxy S-ibuprofen; 1-hydroxy S-ibuprofen-glucuronide; 1-OH-midazolam-glucuronide; 1-OH-midazolam; 2-Dehydro-3-deoxy-D-gluconate; 2-Demethylmenaquinone 8; 2-hydroxy-atorvastatin-acid / ortho-hydroxy-atorvastatin acid; 2-hydroxy-atorvastatin-acyl-glucuronide; 2-hydroxy-atorvastatin-lactone / ortho-hydroxy-atorvastatin lactone; 2-hydroxy-atorvastatin-lactone-glucuronide; 2-hydroxy-S-ibuprofen; 2-hydroxy S-ibuprofen-glucuronide; 2-Hydroxyphenylacetate; 2-Oxobutanoate; 2-Hydroxycarbamazepine; 2-Hydroxy Carbamazepine Glucuronide; 2-Hydroxymetronidazole; 2-Hydroxymetronidazole Glucuronide; 3-hydroxy S-ibuprofen; 3-hydroxy S-ibuprofen-glucuronide; 3-methoxy-acetaminophen; 3-Hydroxycarbamazepine; 3-Hydroxy Carbamazepine Glucuronide; 3-Hydroxydesloratadine; 3-Hydroxydesloratadine Glucuronide; 3-Hydroxy N-Desethylamiodarone (3-Hydroxy_MDEA) (M8); 3-Hydroxy N-Desethylamiodarone Glucuronide (3-Hydroxy_MDEA_Glc) (M15); 3-Hydroxymorphinan; 3-Hydroxymorphinan O-Glucuronide; 4-Aminobutanoate; 4-Aminobenzoate; 4-Dehydroxytempol; 4-Dehydroxytempol 1-O-Glucuronide; 4-OH-midazolam-glucuronide; 4-Hydroxydiclofenac; 4-Hydroxydiclofenac Glucuronide; 4-Hydroxybenzyl Ketoprofen; 4-Hydroxybenzyl Ketoprofen Glucuronide; 4-Hydroxy Levamisole (M1); 4-Hydroxy Levamisole Glucuronide; 4-Hydroxymethamphetamine; 4-Hydroxymethamphetamine Glucuronide; 4-Hydroxypropanolol; 4-Hydroxypropranolol Glucuronide; 4-Hydroxytriazolam; 4-Hydroxy Triazolam Glucuronide; 4-Hydroxyvoriconazole; 4-Hydroxyvoriconazole Glucuronide; 4-OH-midazolam; 5-Aminosalicylic Acid (Mesalamine); 5-Fluorouracil; 5-Methyltetrahydrofolate; 5-Hydroxy-Sulfapyridine; 5-Hydroxy-Sulfapyridine-O-Glucuronide; 5-hydroxy-fluvastatin; 5-hydroxy-fluvastatin-glucuronide; 6-beta-OH-gliclazide; 6-beta-OH-gliclazide-glucuronide; 6-hydroxy-fluvastatin; 6-hydroxy-fluvastatin-glucuronide; 7-beta-OH-gliclazide; 7-beta-OH-gliclazide-glucuronide; 7-Dehydrochenodeoxycholate; 3alpha,12alpha-Dihydroxy-7-oxo-5beta-cholanate; 7-hydroxy-Efavirenz; 7-hydroxy-Efavirenz Glucuronide; 8,14-Dihydroxyefavirenz; 8,14-Dihydroxyefavirenz Glucuronide; 8-hydroxy-Efavirenz; 8-hydroxy-Efavirenz Glucuronide; chenodeoxycholate; L-cysteate(1-); N-Hydroxylated Phenacetin; N-Hydroxylated Phenacetin Glucuronide; R-6-Hydroxywarfarin; R-6-Hydroxywarfarin Glucuronate; R-7-Hydroxywarfarin; R-7-Hydroxy Warfarin Glucuronate; R-8-Hydroxywarfarin; R-8-Hydroxywarfarin Glucuronate; S-4-Hydroxywarfarin; S-4-Hydroxywarfarin Glucuronate; S-6-Hydroxywarfarin; S-6-Hydroxywarfarin Glucuronate; Acetate; N-Acetyl-5-Aminosalicylic Acid; Acetyl 4-Aminobenzoylglycine; Acetyl 4-Aminobenzoylglycine Glucuronide; Acetoacetate; Acetaldehyde; N-acetyl-D-glucosamine; N-Acetylisoniazid; acetaminophen/ paracetamol; Acetaminophen Glucuronide; Acetaminophen glucuronide; Adenosine; Adenosylcobalamin; 2-Oxoglutarate; D-alanine; L-alanine; L-alanyl-L-aspartate; L-alanyl-L-glutamine; L-alanyl-L-glutamate; L-alanylglycine; L-alanyl-L-histidine; L-alanyl-L-leucine; L-alanyl-L-threonine; Allantoin; 4-Hydroxyalprazolam; 4-Hydroxyalprazolam Glucuronide; Alpha-Hydroxyalprazolam; Alpha-Hydroxyalprazolam Glucuronide; Desmethylalfentanil (AM14); Desmethylalfentanil Glucuronide (AM14 Glucuronide); AM1c (cyclosporine); AM1c-glucuronide (cyclosporine); N-(4-Hydroxyphenyl)Propanamide (AM5); N-(4-Hydroxyphenyl)Propanamide Glucuronide (AM5 Glucuronide); Desmethylnoralfentanil (AM6); Desmethylnoralfentanil Glucuronide (AM6 Glucuronide); Amiodarone; Carboxylamiodarone (M12); Carboxylamiodarone Glucuronide (M19); Amiodarone Glucuronide (M16); 4-Aminobenzoylglycine; 4-Aminobenzoylglycine Glucuronide; Oxidation Product Of M3 M6; Amantadine M6 Glucuronide; L-arabinose; Arbutin; L-arginine; L-asparagine; L-aspartate; atorvastatin-acid; atorvastatin-acyl-glucuronide / G2; atorvastatin-ether-glucuronide -G1; atorvastatin-lactone; atorvastatin-lactone-ether-glucuronide / G3; (Bis-(P-Hydroxyphenyl)-Pyridyl-2-Methane; Bis-(P-Hydroxy-Phenyl)-Pyridyl-2-Methane Glucuronide; BILR 355; BILR M10; BILR M12; BILR M14; BILR M15; BILR M16; BILR M7; Bosentan; Bosentan Glucuronide.
Boundary reactions, extracellular space, both ways: Biotin; Butyrate; butanesulfonate; benzoate; Benzoic Acid Glucuronide; Benzamide; calcium(2+); S-carboxy ibuprofen; S-carboxy ibuprofen glucuronide; Cob(I)alamin; Cob(II)alamin; Carbamazepine; Carbamazepine Glucuronide; Cadmium; CD6168; CD6168 Glucuronide; L-cysteinylglycine; Chloramphenicol; Chloramphenicol 3-Glucuronide; Choline; Cholate; Citrate; Chloride; Celecoxib; Carboxycelecoxib; Carboxycelecoxib Glucuronide; Celecoxib Glucuronide; Clopidogrel Carboxylic Acid; Clopidogrel Acyl-Beta-D-Glucuronide; Carbon dioxide; Co2+; L-Carnitine; cerivastatin-M1; cerivastatin-M23; cytosine; crotonobetaine; Cu2+; cerivastatin-M1-glucuronide; cerivastatin-M23-glucuronide; Cytidine; Deaminated Amiodarone (M5); Deaminated Amiodarone Glucuronide (M14); 2-deoxyadenosine; Diclofenac; Diclofenac Acyl Glucuronide; deoxycholic acid; Deoxycytidine; Di-N-Desethylamiodarone (DDEA); Di-N-Desethylamiodarone Glucuronide Conjugate (DDEA_Glc); Desmethylastemizole; Desmethylastemozole Glucuronide; Gemcitabine; 2,2-Difluorodeoxyuridine; glycochenodeoxycholate; Deoxyguanosine; 5,6-Dihydro-5-fluorouracil; Digoxin; Digoxin 16-Glucuronide; Deoxyinosine; Deleobuvir; Deleobuvir Glucuronide; Dimethylamine; Dimethyl sulfide; Dimethyl sulfoxide; 5-O-Desmethyl Donepezil; 6-O-Desmethyldonepezil; Donepezil Metabolite M11; Donepezil Metabolite M12; Donepezil Metabolite M13; Donepezil Metabolite M14; Donepezil Metabolite M9; Etravarine Dihydroxylated (M4, M5, M6); Etravarine Dihydroxylated Glucuronide; Dihydroxyvoriconazole; Dihydroxyvoriconazole Glucuronide; 2-deoxy-D-ribose; Deoxyuridine; Dextrorphan; Dextrorphan O-Glucuronide; Efavirenz; Efavirenz Glucuronide; Eltrombopag; Eltrombopag Glucuronide (M2); Eltrombopag M3 (Glucuronide Conjugate); Eltrombopag M4 (Glucuronide Conjugate); Estradiol c; 17beta-estradiol 3-glucosiduronic acid; Estriol c; 16-Glucuronide-estriol; Estrone cytosol; estrone 3-glucosiduronic acid; Ethanolamine; ethanesulfonate; Ethanol; Ezetimibe; Ezetimibe Glucuronide; formaldehyde; 5-Fluorocytosine; Fe2+; Fe3+; Ferrichrome; Folate; Formate; D-Fructose; D-Fructuronate; L-Fucose 1-phosphate; Fumarate; fluvastatin; fluvstatin-glucuronide; des-isopropyl-dihydro-fluvastatin-tetranor; des-isopropyl-dihydro-fluvastatin-tetranor-glucuronide; D-Glucose 6-phosphate; D-Galactose; D-Galactarate; D-Galactonate; galactitol; D-Galacturonate; D-Glucosamine; gamma-butyrobetaine; glycocholate; glucuronide-conjugate of 3-methoxy-acetaminophen; D-glucose; D-gluconate; D-glucarate(2-); D-glucuronate; L-glutamine; Galantamine; Galantamine Glucuronide; L-glutamate; Glycine; Glycyl-L-asparagine; Glycyl-L-aspartate; glycine betaine; Glycerol; Glycerol 3-phosphate; glycolate; Gly-Cys; Glycyl-L-glutamine; Glycyl-L-glutamate; Glycylleucine; Glycyl-L-methionine; Glycylphenylalanine; Glycylproline; Glycyl-L-tyrosine; Gemfibrozil; Gemfibrozil 1-O-Beta-Glucuronide; Gemfibrozil M1 (4-Ring Hydroxylated Metabolite); Gemfibrozil M2 (Benzyl Alcohol Metabolite); Gemfibrozil M3 (Benzoic Acid Metabolite); M3 Glucuronide.
Boundary reactions, extracellular space, both ways: M2 Glucuronide; M1 Glucuronide; Guanosine; glucuronide-thiomethyl-acetaminophen conjugate; proton; Hydrogen; Water; Hexadecanoate (n-C16:0); hexanesulfonate; Hg2+; L-histidine; Hesperetin; Hesperetin 3,7-Diglucuronide; Hesperetin 3-O-Glucuronide (Aglycone Of Hesperidin); Hesperetin 3-O-Sulfate; Hesperetin 3-O-Glucuronide 7-Sulfate; Hesperetin 7-O-Glucuronide (Aglycone Of Hesperidin); Hesperetin 7-O-Sulfate; Hesperetin 7-O-Glucuronide 3-Sulfate; Hypoxanthine; ibuprofen-S; ibuprofen acyl glucuronide; L-Idonate; L-isoleucine; Indomethacin; Indomethacin Glucuronide; indole-3-acetate; Indole; Inosine; Indinavir; Indanyl Glucuronide M1; Isethionic acid; Isoniazid; Isosorbide 5-Mononitrate; Isosorbide 5-Mononitrate 2-Beta-D-Glucuronide; potassium; Ketoprofen (2-(3-Benzoylphenyl)Propionic Acid); Ketoprofen Glucuronide; D-lactate; L-lactate; Lactulose; Lactose; L-leucine; Losartan-E3174/ losartan-M6; Losartan; Losartan-N1-glucuronide; Losartan-M4 (glucuronide derivative); Losartan-N2-glucuronide / Losartan-M7; L-lysine; L-malate; Maltose; Maltohexaose; maltotriose; D-Mannose; D-Mannose 6-phosphate; mannotriose (beta-1,4); Midazolam; Midazolam Glucuronide; Midazolam-Glucuronide; methanol; D-Methionine; L-methionine; L-methionyl-L-alanine; L-methionine-R-sulfoxide; L-Methionine Sulfoxide; magnesium; Misonidazole; Misonidazole Glucuronide; Mn2+; D-Mannitol; 3-(n-Morpholino)Propanesulfonic Acid; Menaquinone 7; Menaquinone 8; Morphine; Morphine 3-Glucuronide; Morphine 6-Glucuronide; methanesulfonate; Metronidazole; Metronidazole Beta-D-Glucuronide; Sodium; Nicotinate; Nicotinamide; Ammonium; NMN; Nitrite; Nitrate; Nisoldipine (M5); Nisoldipine (M5) Glucuronide; Norverapamil; Norverapamil Glucuronide; O2; octadecanoate (n-C18:0); O-Desmethylepigalantamine; O-Desmethylepigalantamine Glucuronide; O-Desmethylgalantamine; O-Desmethylgalantamine Glucuronide; Etravarine Monohydroxylated (M1, M2, M3); Etravarine Monohydroxylated Glucuronide (M7); P-Hydroxyphenobarbital; Phenobarbital O-Glucuronide; Ornithine; oxalate(2-); phenylacetate; Lead; p-Cresol; L-phenylalanine; Protoheme; p-hydroxyphenylpropionic acid; 3-(3-Hydroxyphenyl)Propionate Glucuronide; Phenacetin Glucuronide; hydrogenphosphate; Pimelate; (R)-Pantothenate; Propionate; Diphosphate; Phenylpropanoate; L-proline; Probenecid; Probenecid Acyl Beta-D-Glucuronide; Prontosil; Prontosil Glucuronide; Propranolol; Propranolol Glucuronide; Paroxetine Mi; Paroxetine Mii; Paroxetine Mii Glucuronide; Paroxetine Mi Glucuronide; Putrescine; pitavastatin; pitavastatin-glucuronide; pravastatin; pravastatin glucuronide; Pyridoxamine; Pyridoxal; Pyridoxine; R406; Lactam N-Glucuronide Of R406; R529; Glucuronide R529; R788 (Fostamatinib); Regorafenib; regorafenib-N-ß-glucuronide; Repaglinide; Repaglinide Acyl-Beta-D-Glucuronide; D-ribose; Riboflavin; L-Rhamnose; SKF 104557 (N-Despropyl Ropinirole); SKF 104557 Carbamyl Glucuronide; SKF 96990.
Boundary reactions, extracellular space, both ways: SKF 96990 Glucuronide; Hydroxy Ropinirole; SKF 89124 Glucuronide; rosuvastatin; rosuvastatin-glucuronide; Salicin; Sb-611855 (Intermediate Of M3); Sb_Y (Intermediate Of M4); D-glucitol; SCH 488128; SCH 57871; SCH 57871 Glucuronide; selenate; selenite; D-serine; L-serine; Nw 1689 (N-Dealkylated Safinamide); Nw 1689 Acyl Glucuronide; Sulfathiazole; Sulfathiazole Glucuronide; Siroheme; simvastatin-acyl-glucuronide; 2-Sulfamoylacetylphenol; 2-Sulfamoylacetylphenol Glucuronide; simvastatin dihydroxy acid form; SN-38; SN38 glucuronide; sulfate; Spermidine; Sulfinpyrazone; Sulfinpyrazone Glucuronide; Sulfinpyrazone Sulfone; Sulfinpyrazone Sulfone Glucuronide; Sitagliptin; Sitagliptin M3 (Ether Glucuronide Conjugate Of A Hydroxylated Derivative); Sitagliptin M4 (N-Carbomyl Glucuronide Conjugate); Stachyose; Succinate; Sucrose; sulfoacetate; D-Tagaturonate; N-(2-Methyl-3-Chlorophenyl)-Anthranilic Acid; Taurine; taurocholate; taurochenodeoxycholate; Taurodeoxycholic acid; Troglitazone; Troglitazone Glucuronide; 5,6,7,8-Tetrahydrofolate; Thiamin; L-threonine; thiomethyl-sulphoxide-conjugate-acetaminophen; Thymidine; Tolfenamic Acid; Tolfenamic Acid 1A; Tolfenamic Acid 1B; Tolfenamic Acid 1X; Tolfenamic Acid 2; Tolfenamic Acid 2A; Tolfenamic Acid 3; Tolfenamic Acid 4; N-(2-Hydroxymethyl-3-Chlorophenyl)-Anthranilic Acid; N-(2-Hydroxymethyl-3-Chloro-4-Hydroxyphenyl)-Anthranilic Acid; N-(2-Formyl-3-Chlorophenyl) Anthranilic Acid; N-(2-Methyl-3- Chloro-4-Hydroxyphenyl)-Anthranilic Acid; Tolfenamic Acid M4A; N-(2-Methyl-3-Chloro-5-Hydroxyphenyl)-Anthranilic Acid; Tolfenamic Acid M5A; Tolfenamic Acid M5B; N-(2-Carboxy-3-Chlorophenyl)-Anthranilic Acid; N-(2-Methyl-3-Chloro-4-Metoxyphenyl)-Anthranilic Acid; Telmisartan; Telmisartan Glucuronide; trimethylamine; thiomethyl-conjugate-acetaminophen; Trimethylamine N-oxide; Tolcapone; Tolcapone N-Acetyl Amino Metabolite; Tolcapone N-Acetyl Amino Glucuronide; Tolcapone Amine Derivative; Tolcapone Amine Glucuronide; Tolcapone 3-Beta-D-Glucuronide; Tempol 1-O-Glucuronide And 4-O-Glucoside; Tempol 4-O-Glucoside; Tempol 4-O-Glucuronide; Tempol Hydroxylamine; Trehalose; L-tryptophan; thiomethyl-sulphoxide-acetaminophen-glucuronide; thiosulfate(2-); tetradecanoate (n-C14:0); L-tyrosine; uracil; Uridine; L-valine; Xanthine; xanthosine; aldehydo-D-xylose; Zinc.

Subsystem: Exchange/demand reaction